One subsystem of output (mishakula-group/BioEMMA_article), a genome-scale metabolic model of an organism or community that the file does not name: 12 reactions and 5 genes.

- Ribose 1-phosphate ⇌ ribose-5-phosphate in the cytosol. D-Ribose 1,5-phosphomutase (EC 5.4.2.7, 2.7.5.6), encoded by GJPNBCKF_02295 or GJPNBCKF_03306.
- alpha-D-Hexose 1-phosphate ⇌ alpha-D-Hexose 6-phosphate in the cytosol. alpha-D-Hexose 1-phosphate 1,6-phosphomutase (EC 5.4.2.2, 2.7.5.1), encoded by GJPNBCKF_03306.
- Phosphate + Starch → Glucose-1-phosphate + Amylose in the cytosol. 1,4-alpha-D-Glucan:orthophosphate alpha-D-glucosyltransferase (EC 2.4.1.1), encoded by GJPNBCKF_02748 or GJPNBCKF_02758.
- Glucose-1-phosphate ⇌ D-glucose-6-phosphate in the cytosol. alpha-D-Glucose 1-phosphate 1,6-phosphomutase (EC 5.4.2.2, 2.7.5.1), encoded by GJPNBCKF_03306.
- Phosphate + branching glycogen ⇌ Glucose-1-phosphate + glycogen(n-1)branch in the cytosol. glycogen phosphorylase (EC 2.4.1.1), encoded by GJPNBCKF_02748 or GJPNBCKF_02758.
- Glucose-1-phosphate ⇌ beta-D-Glucose 6-phosphate in the cytosol. alpha-D-glucose 1,6-phosphomutase (EC 5.4.2.2, 2.7.5.1), encoded by GJPNBCKF_03306.
- Maltose + Amylotriose ⇌ D-Glucose + Maltotetraose in the cytosol. Amylomaltase (maltotriose) (EC 2.4.1.25, 2.4.1.3), encoded by GJPNBCKF_02747.
- Maltose + Maltotetraose ⇌ D-Glucose + Maltopentaose in the cytosol. Amylomaltase (maltotetraose) (EC 2.4.1.25, 2.4.1.3), encoded by GJPNBCKF_02747.
- Maltose + Maltopentaose ⇌ D-Glucose + Maltohexaose in the cytosol. Amylomaltase (maltopentaose) (EC 2.4.1.25, 2.4.1.3), encoded by GJPNBCKF_02747.
- Maltose + Maltohexaose ⇌ D-Glucose + Maltoheptaose in the cytosol. Amylomaltase (maltohexaose) (EC 2.4.1.25, 2.4.1.3), encoded by GJPNBCKF_02747.
- Ribose 1-phosphate ⇌ alpha-D-Ribose 5-phosphate in the cytosol. D-Ribose 1,5-phosphomutase (EC 5.4.2.7, 2.7.5.6), encoded by GJPNBCKF_02295 or GJPNBCKF_03306.
- Phosphate + Dextrin → Glucose-1-phosphate + Amylose in the cytosol. R06185 (EC 2.4.1.1), encoded by GJPNBCKF_02748 or GJPNBCKF_02758.

Genes: GJPNBCKF_03306, GJPNBCKF_02295, GJPNBCKF_02748, GJPNBCKF_02758, GJPNBCKF_02747

Subsystem: starch degradation V